One subsystem of reduced_model_ZeLa_P2_Bio146 (LewisLabUCSD/iCHO3K), a genome-scale metabolic model of an organism or community that the file does not name: 31 reactions and 30 genes.

reaction | equation | compartment | EC | gene rule | PMID
adenosylmethionine decarboxylase | proton + s-adenosyl-l-methionine -> s-adenosylmethioninamine + co2 | cytosol | 4.1.1.50 | Amd1 or LOC100769515 | -
GAUGE-R10107 | l-argininium(1+) + proton + nicotinamide adenine dinucleotide - reduced + o2 <-> h2o + nicotinamide adenine dinucleotide + n-(omega)-hydroxyarginine | cytosol | - | - | -
L-Ornithine Carboxy-Lyase (Putrescine-Forming) | proton + ornithine -> co2 + putrescine | extracellular space | - | Odc1 | -
5'-methylthioadenosine phosphorylase | phosphate + 5-methylthioadenosine -> 5-methylthio-5-deoxy-d-ribose 1-phosphate + adenine | cytosol | 2.4.2.28 | Mtap | -
5-methylthioribose-1-phosphate isomerase | 5-methylthio-5-deoxy-d-ribose 1-phosphate <-> 5-methylthio-5-deoxy-d-ribulose 1-phosphate | cytosol | 5.3.1.23 | Mri1 | -
5-Methylthio-5-deoxy-D-ribulose 1-phosphate dehydratase | 5-methylthio-5-deoxy-d-ribulose 1-phosphate -> h2o + 2,3-diketo-5-methylthio-1-phosphopentane | cytosol | 4.2.1.109 | Apip | -
Enolase-phosphatase E1 | h2o + 2,3-diketo-5-methylthio-1-phosphopentane -> proton + 1,2-dihydroxy-5-(methylthio)pent-1-en-3-one + phosphate | cytosol | 3.1.3.77 | Enoph1 | -
1;2-dihydroxy-3-keto-5-methylthiopentene dioxygenase | o2 + 1,2-dihydroxy-5-(methylthio)pent-1-en-3-one -> proton + 2-keto-4-methylthiobutyrate + formate | cytosol | 1.13.11.54 | Adi1 or LOC100754671 | -
2-keto-4-methylthiobutyrate transamination | 2 proton + l-glutamine + 2-keto-4-methylthiobutyrate -> l-glutamate(1-) + l-methionine | cytosol | - | - | -
Putrescine:oxygen oxidoreductase (deaminating) | h2o + o2 + putrescine -> ammonium + hydrogen peroxide + 4-aminobutanal | cytosol | 1.4.3.10, 1.4.3.22, 1.4.3.6 | LOC100771382 or Aoc3 or Aoc2 or LOC100763954 | -
L-Arginine, NADPH:Oxygen Oxidoreductase (Nitric-Oxide-Forming) | 2 l-argininium(1+) + 4 o2 + 3 nicotinamide adenine dinucleotide phosphate - reduced -> 2 l-citrulline + 4 h2o + 3 nicotinamide adenine dinucleotide phosphate + 2 nitric oxide | cytosol | - | Nos2 or Nos1 or Nos3 | -
Spermine oxidase | h2o + o2 + spermine c10h30n4 -> hydrogen peroxide + spermidine + beta-aminopropion aldehyde | cytosol | - | Smox | -
Spermidine acetyltransferase | acetyl-coa + spermidine -> proton + coenzyme a + n1-acetylspermidine | cytosol | - | Sat2 or Sat1 | -
L-glutamate 5-semialdehyde dehydratase, reversible, mitochondrial | l-glutamate 5-semialdehyde -> h2o + proton + 1-pyrroline-5-carboxylate | mitochondrion | - | - | -
pyrroline-5-carboxylate reductase (m) | 2 proton + nicotinamide adenine dinucleotide phosphate - reduced + 1-pyrroline-5-carboxylate -> l-proline + nicotinamide adenine dinucleotide phosphate | mitochondrion | 1.5.1.2 | Pycr1 or Pycr2 | -
L-Proline, 2-Oxoglutarate:Oxygen Oxidoreductase (4-Hydroxylating) | 2-oxoglutarate + o2 + l-proline -> co2 + trans 4 hydroxy l proline c5h9no3 + succinate | mitochondrion | - | P4ha2 or P4ha1 or P4ha3 | -
trans-4-Hydroxy-L-proline:NAD+ 5-oxidoreductase Arginine and proline metabolism EC:1.5.1.2 | nicotinamide adenine dinucleotide + trans 4 hydroxy l proline c5h9no3 <-> 2 proton + nicotinamide adenine dinucleotide - reduced + l 1 pyrroline 3 hydroxy 5 carboxylate c5h6no3 | mitochondrion | 1.5.1.12, 1.5.1.2 | Pycr1 or Pycr2 | -
trans-4-Hydroxy-L-proline:NAD+ 5-oxidoreductase Arginine and proline metabolism EC:1.5.1.2 | trans 4 hydroxy l proline c5h9no3 + nicotinamide adenine dinucleotide phosphate <-> 2 proton + l 1 pyrroline 3 hydroxy 5 carboxylate c5h6no3 + nicotinamide adenine dinucleotide phosphate - reduced | mitochondrion | 1.5.1.12, 1.5.1.2 | Pycr1 or Pycr2 | -
L-1-Pyrroline-3-hydroxy-5-carboxylate:NADP+ oxidoreductase Arginine and proline metabolism EC:1.5.1.12 | 2 h2o + l 1 pyrroline 3 hydroxy 5 carboxylate c5h6no3 + nicotinamide adenine dinucleotide phosphate <-> proton + l erythro 4 hydroxyglutamate c5h8no5 + nicotinamide adenine dinucleotide phosphate - reduced | mitochondrion | 1.2.1.88 | Aldh4a1 | -
L-erythro-4-Hydroxyglutamate:2-oxoglutarate aminotransferase 2, mitochondrial | oxaloacetate + l erythro 4 hydroxyglutamate c5h8no5 -> l-aspartate(1-) + 4 hydroxy 2 oxoglutarate c5h4o6 | mitochondrion | - | Got2 | -
2-dehydro-3-deoxy-phosphogluconate aldolase, mitochondrial | 4 hydroxy 2 oxoglutarate c5h4o6 <-> glyoxylate + pyruvate | mitochondrion | 4.1.3.16, 4.1.3.42 | Hoga1 | -
L-erythro-4-Hydroxyglutamate:2-oxoglutarate aminotransferase, mitochondrial | 2-oxoglutarate + l erythro 4 hydroxyglutamate c5h8no5 -> l-glutamate(1-) + 4 hydroxy 2 oxoglutarate c5h4o6 | mitochondrion | 2.6.1.23 | Got2 | -
proline oxidase (NAD), mitochondrial | l-proline + ubiquinone-10 -> proton + 1-pyrroline-5-carboxylate + ubiquinol-10 | mitochondrion | 1.5.1.2, 1.5.99.8 | Prodh or Prodh2 | -
pyrroline-5-carboxylate reductase (m) | 2 proton + nicotinamide adenine dinucleotide - reduced + 1-pyrroline-5-carboxylate -> nicotinamide adenine dinucleotide + l-proline | mitochondrion | 1.5.1.2, 1.5.99.8 | Pycr1 or Pycr2 | -
Proline dehydrogenase (m) | l-proline + flavin adenine dinucleotide oxidized -> proton + 1-pyrroline-5-carboxylate + flavin adenine dinucleotide reduced | mitochondrion | 1.5.-.-, 1.5.99.8 | Prodh or Prodh2 | -
L-Proline, 2-Oxoglutarate:Oxygen Oxidoreductase (4-Hydroxylating) | o2 + 2-oxoglutarate + l-proline -> co2 + trans 4 hydroxy l proline c5h9no3 + succinate | cytosol | - | P4ha2 or P4ha1 or P4ha3 | -
trans-4-Hydroxy-L-proline:NAD+ 5-oxidoreductase Arginine and proline metabolism EC:1.5.1.2 | nicotinamide adenine dinucleotide + trans 4 hydroxy l proline c5h9no3 <-> 2 proton + nicotinamide adenine dinucleotide - reduced + l 1 pyrroline 3 hydroxy 5 carboxylate c5h6no3 | cytosol | - | Pycr2 or Pycr1 | -
trans-4-Hydroxy-L-proline:NADP+ 5-oxidoreductase Arginine and proline metabolism EC:1.5.1.2 | nicotinamide adenine dinucleotide phosphate + trans 4 hydroxy l proline c5h9no3 <-> 2 proton + l 1 pyrroline 3 hydroxy 5 carboxylate c5h6no3 + nicotinamide adenine dinucleotide phosphate - reduced | cytosol | - | Pycr2 or Pycr1 | -
pyrroline-5-carboxylate reductase | 2 proton + 1-pyrroline-5-carboxylate + nicotinamide adenine dinucleotide phosphate - reduced -> nicotinamide adenine dinucleotide phosphate + l-proline | cytosol | 1.5.1.2 | Pycr2 or Pycr3 | -
L-ProlineNAD+ 5-oxidoreductase | l-proline + ubiquinone-10 -> proton + 1-pyrroline-5-carboxylate + ubiquinol-10 | cytosol | 1.5.1.2, 1.5.99.8 | Prodh2 | -
Proline dehydrogenase | l-proline + flavin adenine dinucleotide oxidized -> proton + 1-pyrroline-5-carboxylate + flavin adenine dinucleotide reduced | cytosol | 1.5.-.-, 1.5.99.8 | Prodh2 | -

Genes: Amd1, LOC100769515, Adi1, LOC100754671, Hoga1, Got2, Enoph1, Odc1, P4ha2, P4ha1, P4ha3, Pycr1, Pycr2, Apip, Mtap, Mri1, Pycr3, Prodh2, Prodh, LOC100771382, Aoc3, Aoc2, LOC100763954, Nos2, Nos1, Nos3, Aldh4a1, Sat2, Sat1, Smox

Subsystem: ARGININE AND PROLINE METABOLISM